SRR9206349.asm1 (Gibbons-Lab/2021_microbiome_course_data): Glycolysis / Gluconeogenesis
Organism: an organism or community that the file does not name
30 reactions and 50 genes.
The model file names no subsystems; reactions are grouped by the subsystem or pathway that their identifiers have in BiGG, VMH, KEGG or MetaCyc, so a group may be only a fragment of its pathway.

1. Alcohol dehydrogenase (ethanol, NADP) (ALCD2y), EC 1.1.1.1, 1.1.1.184, 1.1.1.2, 1.1.1.21, 1.1.1.71
   Ethanol + NADP+ ⇌ Acetaldehyde + H+ + NADPH  (cytosol)
   Genes: k141_61_7

2. Enolase (ENO), EC 4.2.1.11
   D-Glycerate 2-phosphate ⇌ H2O + Phosphoenolpyruvate  (cytosol)
   Genes: k141_70_24

3. Pyruvate kinase (PYK), EC 2.7.1.40
   ADP + H+ + Phosphoenolpyruvate → ATP + Pyruvate  (cytosol)
   Genes: k141_36_34 or k141_77_25

4. L-lactate dehydrogenase (LDH_L), EC 1.1.1.27
   L-Lactate + NAD+ ⇌ H+ + NADH + Pyruvate  (cytosol)
   Genes: k141_172_33

5. Pyruvate dehydrogenase (PDH), EC 1.2.1.51, 1.2.4.1, 1.8.1.4, 2.3.1.12
   CoA + NAD+ + Pyruvate → Acetyl-CoA + CO2 + NADH  (cytosol)
   Genes: k141_51_116 or k141_85_27 or (k141_51_115 and k141_85_27) or (k141_51_116 and k141_85_27) or (k141_145_156 and k141_51_115 and k141_51_116) or (k141_51_115 and k141_51_116 and k141_51_118) or (k141_51_115 and k141_51_116 and k141_85_27)

6. Pyruvate-ferredoxin oxidoreductase (POR_syn), EC 1.2.7.1, 1.2.7.11
   CoA + 2 Oxidized ferredoxin + Pyruvate → Acetyl-CoA + CO2 + 2 Reduced ferredoxin + H+  (cytosol)
   Genes: k141_55_5 or (k141_51_101 and k141_51_103 and k141_51_104 and k141_55_5)

7. Glucose-1-phosphatase (G1PP), EC 3.1.3.10
   D-Glucose 1-phosphate + H2O → D-Glucose + Phosphate  (cytosol)
   Genes: k141_168_38 or k141_77_16

8. Aldose 1-epimerase (glucose) (GALM1)
   D-Glucose (glc__bD_c) ⇌ D-Glucose (glc__D_c)  (cytosol)
   Genes: k141_51_73

9. GalMr_2
   Alpha D-glucose ⇌ D-Glucose  (cytosol)
   Genes: k141_55_21

10. Hexokinase (D-glucose:ATP) (HEX1), EC 2.7.1.1, 2.7.1.2
   ATP + D-Glucose → ADP + D-Glucose 6-phosphate + H+  (cytosol)
   Genes: k141_44_16 or k141_57_39 or k141_83_3

11. Glucose-6-phosphate phosphatase (G6PP), EC 3.1.3.58, 3.1.3.9
   D-Glucose 6-phosphate + H2O → D-Glucose + Phosphate  (cytosol)
   Genes: k141_113_26

12. Glucose-6-phosphate isomerase (PGI), EC 5.3.1.9
   D-Glucose 6-phosphate ⇌ D-Fructose 6-phosphate  (cytosol)
   Genes: k141_166_75

13. Fructose 6-phosphate aldolase (F6PA), EC 4.1.2
   D-Fructose 6-phosphate ⇌ Dihydroxyacetone + Glyceraldehyde 3-phosphate  (cytosol)
   Genes: k141_164_52

14. Fructose-bisphosphate aldolase (FBA), EC 4.1.2.13
   D-Fructose 1,6-bisphosphate ⇌ Dihydroxyacetone phosphate + Glyceraldehyde 3-phosphate  (cytosol)
   Genes: k141_165_11 or k141_69_84

15. Triose-phosphate isomerase (TPI), EC 5.3.1.1
   Dihydroxyacetone phosphate ⇌ Glyceraldehyde 3-phosphate  (cytosol)
   Genes: k141_164_21 or k141_172_17

16. Glyceraldehyde-3-phosphate dehydrogenase (GAPD), EC 1.2.1.12, 1.2.1.59
   Glyceraldehyde 3-phosphate + NAD+ + Phosphate ⇌ 3-Phospho-D-glyceroyl phosphate + H+ + NADH  (cytosol)
   Genes: k141_154_34

17. Phosphoglycerate kinase (PGK), EC 2.7.2.3
   3-Phospho-D-glycerate + ATP ⇌ 3-Phospho-D-glyceroyl phosphate + ADP  (cytosol)
   Genes: k141_164_21

18. Glucose 6 phosphate isomerase (G6PI3), EC 5.3.1.9
   Beta D glucose 6 phosphate ⇌ D-Fructose 6-phosphate  (cytosol)
   Genes: k141_166_75

19. Phosphofructokinase (PFK), EC 2.7.1.11
   ATP + D-Fructose 6-phosphate → ADP + D-Fructose 1,6-bisphosphate + H+  (cytosol)
   Genes: k141_105_42 or k141_51_120 or k141_69_80 or k141_77_23 or k141_98_1 or (k141_69_80 and k141_98_1)

20. Fructose-bisphosphatase (FBP), EC 3.1.3.11
   D-Fructose 1,6-bisphosphate + H2O → D-Fructose 6-phosphate + Phosphate  (cytosol)
   Genes: k141_120_42 or k141_77_16 or k141_81_68

21. Glucose-6-phosphateisomerase,glycosome (PGI1c)
   Alpha-D-glucose 6 phosphate ⇌ D-Fructose 6-phosphate  (cytosol)
   Genes: k141_166_75

22. Glucose-1-phosphatase (G1PPpp), EC 3.1.3.10
   D-Glucose 1-phosphate + H2O → D-Glucose + Phosphate  (periplasm)
   Genes: k141_107_62

23. Glycine-cleavage complex (GCCc), EC 1.8.1.4
   Dihydrolipolprotein H2S2X + NAD+ → H+ + Lipoylprotein S2X + NADH  (cytosol)
   Genes: k141_145_156 or k141_85_27 or (k141_44_36 and k141_81_147 and k141_85_27)

24. Glucose-1-phosphate adenylyltransferase (GLGC), EC 2.7.7.27
   ATP + D-Glucose 1-phosphate + H+ → ADPglucose + Diphosphate  (cytosol)
   Genes: k141_118_11 or k141_136_27 or k141_164_55

25. Glucokinase/hexokinase (glc-A) (GLUKA_1)
   ATP + Alpha D-glucose → ADP + Alpha-D-glucose 6 phosphate + H+  (cytosol)
   Genes: k141_57_39

26. Phosphoglucomutase (PGCM), EC 5.4.2.2, 5.4.2.5
   D-Glucose 1-phosphate ⇌ Alpha-D-glucose 6 phosphate  (cytosol)
   Genes: k141_145_160

27. Phosphoenolpyruvate carboxykinase (GTP) (PEPCK_re), EC 4.1.1.32
   GTP + Oxaloacetate → CO2 + GDP + Phosphoenolpyruvate  (cytosol)
   Genes: k141_120_29

28. Phosphoglycerate mutase (PGM), EC 5.4.2.1, 5.4.2.11, 5.4.2.12
   D-Glycerate 2-phosphate ⇌ 3-Phospho-D-glycerate  (cytosol)
   Genes: k141_164_50 or k141_46_40 or k141_69_23 or k141_69_83

29. 1,4-alpha-glucan branching enzyme (glycogen -> bglycogen) (GLBRAN2), EC 2.4.1.18
   Glycogen C6H10O5 → Branching glycogen  (cytosol)
   Genes: k141_176_94

30. Glycogen debranching enzyme (bglycogen -> glycogen) (GLDBRAN2), EC 2.4.1.18
   Branching glycogen → Glycogen C6H10O5  (cytosol)
   Genes: k141_157_64

Genes: k141_61_7, k141_70_24, k141_164_52, k141_165_11, k141_69_84, k141_120_42, k141_77_16, k141_81_68, k141_168_38, k141_107_62, k141_166_75, k141_113_26, k141_51_73, k141_154_34, k141_145_156, k141_85_27, k141_44_36, k141_81_147, k141_176_94, k141_157_64, k141_118_11, k141_136_27, k141_164_55, k141_57_39, k141_55_21, k141_44_16, k141_83_3, k141_172_33, k141_51_116, k141_51_115, k141_51_118, k141_120_29, k141_105_42, k141_51_120, k141_69_80, k141_77_23, k141_98_1, k141_145_160, k141_164_21, k141_164_50, k141_46_40, k141_69_23, k141_69_83, k141_55_5, k141_51_101, k141_51_103, k141_51_104, k141_36_34, k141_77_25, k141_172_17